One subsystem of SRR9220141.asm1 (Gibbons-Lab/2021_microbiome_course_data), a genome-scale metabolic model of an organism or community that the file does not name: 7 reactions and 1 gene.
The model file names no subsystems; reactions are grouped by the subsystem or pathway that their identifiers have in BiGG, VMH, KEGG or MetaCyc, so a group may be only a fragment of its pathway.

1. Levulinate CoA ligase
   4 Oxopentanoate + ATP + CoA => 4 Oxopentanoyl CoA + AMP + Diphosphate  (cytosol)

2. 4 Oxopentanoyl CoA 4 dehydrogenase (NAD)
   4 Oxopentanoyl CoA + H+ + NADH => 4 Hydroxypentanoyl CoA + NAD+  (cytosol)
   Genes: k141_161_8

3. 4 Hydroxypentanoyl CoA kinase
   4 Hydroxypentanoyl CoA + ATP => 4 Phosphooxypentanoyl CoA + ADP + H+  (cytosol)

4. 4 (Phosphooxy pentanoyl CoA mutase
   4 Phosphooxypentanoyl CoA => 3 Pentenoyl CoA + Phosphate  (cytosol)

5. 4 (Phosphooxy pentanoyl CoA mutase
   3 Pentenoyl CoA <=> 2 Pentenoyl CoA  (cytosol)

6. 4 (Phosphooxy pentanoyl CoA mutase
   2 Pentenoyl CoA + H2O => 3-Hydroxypentoyl-CoA  (cytosol)

7. 4 Oxopentanoyl CoA 4 dehydrogenase (NADP)
   4 Oxopentanoyl CoA + H+ + NADPH => 4 Hydroxypentanoyl CoA + NADP+  (cytosol)
   Genes: k141_161_8

Subsystem: Alternate Carbon, Levulinate Metabolism